# Taurine and hypotaurine metabolism - Helicobacter pylori Rif1
KEGG pathway her00430
Organism: Helicobacter pylori Rif1 (Prokaryotes > Bacteria > Campylobacterota > Helicobacter)
The steps and any description are KEGG's general ones. This genome's genes are matched to them by orthology.
Class: Metabolism > Metabolism of other amino acids

## Reactions
* Acetyl phosphate <=> Acetate. ATP + Acetate <=> ADP + Acetyl phosphate (R00315, EC 2.7.2.1). Catalysed by acetate kinase: C695_04645.
* Taurine => 5-L-Glutamyl-taurine. (5-L-Glutamyl)-peptide + Taurine <=> Peptide + 5-L-Glutamyl-taurine (R01687, EC 2.3.2.2). Catalysed by gamma-glutamyltranspeptidase / glutathione hydrolase: C695_05775.
* L-Alanine <=> Pyruvate. L-Alanine + NAD+ + H2O <=> Pyruvate + Ammonia + NADH + H+ (R00396, EC 1.4.1.1). Catalysed by alanine dehydrogenase: C695_07235.
